A KEGG organism pathway
Organism: Rhodococcus sp. M8-33 (Prokaryotes > Bacteria > Actinomycetota > Rhodococcus)
Genes are placed on KEGG's reference pathway by orthology. The organism may not use every step.
Only part of this genome's gene assignments is listed here.

Interactions and regulation (reference wiring, genes placed by orthology):
* Key: -> activation, -| inhibition, => induced expression, =| repressed expression, --- binding, -+- dissociation, ..> indirect effect, -/- lost interaction, ... state change.
* Sulfate/Thiosulfate is linked to cysT (relation type not given)
* Orthophosphate is linked to the complex of pstA + pstC + pstS (relation type not given)
* Orthophosphoric monoester is linked to the complex of phnC + phnE + QWW98_24465 [phnD] (relation type not given)
* Hemine is linked to QWW98_17480 [hrtA] (relation type not given)
* Fe3+ is linked to QWW98_07290 [afuA] (relation type not given)
* Molybdate is linked to modA (relation type not given)
* Maltose/Maltodextrin is linked to ugpC (relation type not given)
* Betaine/Choline/L-Proline is linked to QWW98_07345 [opuC] (relation type not given)
* Galactose oligosaccharide/Cyclomaltodextrin/Maltodextrin is linked to ugpC (relation type not given)
* L-Valine/L-Leucine/L-Isoleucine is linked to the complex of QWW98_11895 [livM] + QWW98_11915 [livK]/QWW98_15320 [livK]/QWW98_15345 [livK] (relation type not given)
* Melibiose/Raffinose/Isomaltotriose is linked to ugpC (relation type not given)
* Mannitol/D-Sorbitol is linked to ugpC (relation type not given)
* Urea is linked to the complex of urtE + urtD + urtC + urtB (relation type not given)
* Sucrose/Maltose/alpha,alpha-Trehalose is linked to ugpC (relation type not given)
* alpha,alpha-Trehalose/Maltose is linked to QWW98_16720 [thuF] (relation type not given)
* Cellobiose is linked to ugpC (relation type not given)
* alpha-1,5-L-Arabinobiose/alpha-1,5-L-Arabinotriose/alpha-1,5-L-Arabinotetraose is linked to ugpC (relation type not given)
* Chitobiose is linked to ugpC (relation type not given)
* Phospholipid is linked to QWW98_08685 [mlaD] group (QWW98_08685 [mlaD], QWW98_08690 [mlaD], QWW98_08700 [mlaD], QWW98_08705 [mlaD], QWW98_23425 [mlaD]) (relation type not given)
* Coelichelin/Fe-enterobactin is linked to QWW98_06320 [fagD] (relation type not given)
* D-Glucose/D-Mannose is linked to ugpC (relation type not given)
* AI-2/D-Ribose/D-Xylose is linked to QWW98_27530 [rbsB] (relation type not given)
* Cobalt ion is linked to cbiQ (relation type not given)
* Nickel is linked to cbiQ (relation type not given)
* Biotin is linked to QWW98_01600 [bioN] (relation type not given)
* sn-Glycerol 3-phosphate is linked to ugpC (relation type not given)

Genes:
* QWW98_11895: branched-chain amino acid ABC transporter permease [K01998]
* QWW98_11915: ABC transporter substrate-binding protein [K01999]
* QWW98_15320: ABC transporter substrate-binding protein [K01999]
* QWW98_15345: ABC transporter substrate-binding protein [K01999]
* cbiQ (QWW98_20365): cobalt/nickel transport system permease protein [K02008]
* QWW98_07290: iron ABC transporter substrate-binding protein [K02012]
* modA (QWW98_17235): molybdate transport system substrate-binding protein [K02020]
* pstC (QWW98_22790): phosphate transport system permease protein [K02037]
* pstA (QWW98_22795): phosphate transport system permease protein [K02038]
* pstS (QWW98_22785): phosphate transport system substrate-binding protein [K02040]
* phnC (QWW98_24470): phosphonate transport system ATP-binding protein [K02041; EC 7.3.2.2]
* phnE (QWW98_24475): phosphonate transport system permease protein [K02042]
* QWW98_24465: phosphate/phosphite/phosphonate ABC transporter substrate-binding protein [K02044]
* cysT (QWW98_16360): sulfate/thiosulfate transport system permease protein [K02046]
* QWW98_08685: MCE family protein [K02067]
* QWW98_08690: MCE family protein [K02067]
* QWW98_08700: MlaD family protein [K02067]
* QWW98_08705: MCE family protein [K02067]
* QWW98_23425: MCE family protein [K02067]
* ugpC (QWW98_13305): sn-glycerol 3-phosphate transport system ATP-binding protein [K05816; EC 7.6.2.10]
* QWW98_07345: glycine betaine ABC transporter substrate-binding protein [K05845]
* ftsX (QWW98_06555): cell division transport system permease protein [K09811]
* ftsE (QWW98_06560): cell division transport system ATP-binding protein [K09812]
* QWW98_17480: ABC transporter ATP-binding protein [K09814; EC 7.6.2.-]
* ugpC (QWW98_03540): multiple sugar transport system ATP-binding protein [K10112; EC 7.5.2.-]
* ugpC (QWW98_16730): multiple sugar transport system ATP-binding protein [K10112; EC 7.5.2.-]
* ugpC (QWW98_25940): multiple sugar transport system ATP-binding protein [K10112; EC 7.5.2.-]
* ugpC (QWW98_26435): multiple sugar transport system ATP-binding protein [K10112; EC 7.5.2.-]
* QWW98_16720: sugar ABC transporter permease [K10237]
* QWW98_27530: sugar ABC transporter substrate-binding protein [K10439]
* urtB (QWW98_09570): urea transport system permease protein [K11960]
* urtC (QWW98_09575): urea transport system permease protein [K11961]
* urtD (QWW98_09580): urea transport system ATP-binding protein [K11962]
* urtE (QWW98_09585): urea transport system ATP-binding protein [K11963]
* cydC (QWW98_22735): ATP-binding cassette, subfamily C, bacterial CydC [K16012]
* cydD (QWW98_22730): ATP-binding cassette, subfamily C, bacterial CydD [K16013]
* QWW98_01600: energy-coupling factor transporter transmembrane protein EcfT [K16783]
* QWW98_16355: sulfate ABC transporter substrate-binding protein [K23163]
* QWW98_06320: iron-siderophore ABC transporter substrate-binding protein [K25286]

Name of this pathway: ABC transporters - Rhodococcus sp. M8-33
KEGG pathway rhoq02010
Class: Environmental Information Processing > Membrane transport

The ATP-binding cassette (ABC) transporters form one of the largest known protein families, and are widespread in bacteria, archaea, and eukaryotes. They couple ATP hydrolysis to active transport of a wide variety of substrates such as ions, sugars, lipids, sterols, peptides, proteins, and drugs. The structure of a prokaryotic ABC transporter usually consists of three components; typically two integral membrane proteins each having six transmembrane segments, two peripheral proteins that bind and hydrolyze ATP, and a periplasmic (or lipoprotein) substrate-binding protein. Many of the genes for the three components form operons as in fact observed in many bacterial and archaeal genomes. On the other hand, in a typical eukaryotic ABC transporter, the membrane spanning protein and the ATP-binding protein are fused, forming a multi-domain protein with the membrane-spanning domain (MSD) and the nucleotide-binding domain (NBD).
